A KEGG organism pathway
Organism: Nymphalis io (European peacock) (Eukaryotes > Animals > Insects > Lepidoptera)
Genes are placed on KEGG's reference pathway by orthology. The organism may not use every step.
Only part of this genome's gene assignments is listed here. (part 5 of 9)

## Reaction sequence 74 (genes listed for only part of it)
4) L-Noradrenaline <=> L-Adrenaline. Reaction R02533.

## Reaction sequence 75
1) Octanoyl-[acp] <=> [Lipoyl-carrier protein E2]-N6-octanoyl-L-lysine. Octanoyl-[acp] + Lipoyl-carrier protein E2 <=> [Lipoyl-carrier protein E2]-N6-octanoyl-L-lysine + Acyl-carrier protein (R12427, EC 2.3.1.181). Catalysed by lipoyltransferase 1: Lipt1.
2) [Lipoyl-carrier protein E2]-N6-octanoyl-L-lysine <=> Enzyme N6-(dihydrolipoyl)lysine. [Lipoyl-carrier protein E2]-N6-octanoyl-L-lysine + [Fe-S] cluster scaffold protein carrying a [4Fe-4S]2+ cluster + 2 S-Adenosyl-L-methionine + 2 Reduced [2Fe-2S] ferredoxin + 8 H+ <=> Enzyme N6-(dihydrolipoyl)lysine + [Fe-S] cluster scaffold protein + 2 Hydrogen sulfide + 4 Fe2+ + 2 L-Methionine + 2 5'-Deoxyadenosine + 2 Oxidized [2Fe-2S] ferredoxin (R12423, EC 2.8.1.8). Catalysed by lipoyl synthase: Las.
3) From the substrate of step 1: Octanoyl-[acp] <=> [Glycine cleavage system H]-N6-octanoyl-L-lysine. Reaction R12428 (Lipt2), as in step 1 of reaction sequence 53.
4) [Glycine cleavage system H]-N6-octanoyl-L-lysine <=> Dihydrolipoylprotein. Reaction R12424 (Las), as in step 2 of reaction sequence 53.

## Reaction sequence 76 (genes listed for only part of it)
1) Keratan sulfate <=> (Gal)2 (GlcNAc)2 (S)3. Reaction R07805.
2) (Gal)2 (GlcNAc)2 (S)3 <=> (Gal)2 (GlcNAc)2 (S)2. Reaction R07806.
3) (Gal)2 (GlcNAc)2 (S)2 <=> (Gal)1 (GlcNAc)2 (S)2. Reaction R07807.
4) (Gal)1 (GlcNAc)2 (S)2 <=> (Gal)1 (GlcNAc)2 (S)1. G13073 + H2O <=> G13074 + Sulfate (R07808, EC 3.1.6.14). Catalysed by N-acetylglucosamine-6-sulfatase: 126775544.
5) (Gal)1 (GlcNAc)2 (S)1 <=> (Gal)1 (GlcNAc)1 (S)1. G13074 + H2O <=> G01391 + N-Acetyl-D-glucosamine (R07809, EC 3.2.1.52). Catalysed by hexosaminidase: Hexo1 (126771268), Hexo2 (126774190), 126775166.
Alternative to steps 4-5: (Gal)1 (GlcNAc)2 (S)2 <=> (Gal)1 (GlcNAc)1 (S)1. G13073 + H2O <=> G01391 + N-Acetyl-D-glucosamine 6-sulfate (R07810, EC 3.2.1.52). Catalysed by hexosaminidase: Hexo1, Hexo2, 126775166.

## Reaction sequence 77 (genes listed for only part of it)
1) D-Glucose 1-phosphate <=> UDP-glucose. Reaction R00289 (UGP), as in step 3 of reaction sequence 49.
2) UDP-glucose <=> Amylose. UDP-glucose + Amylose <=> UDP + Amylose (R00292, EC 2.4.1.11). Catalysed by glycogen synthase: GlyS (126778821).
3) From the substrate of step 1: D-Glucose 1-phosphate <=> ADP-glucose. Reaction R00948.
4) ADP-glucose <=> Amylose. Reaction R02421.
5) Amylose <=> Starch (R02110, EC 2.4.1.18). Catalysed by 1,4-alpha-glucan branching enzyme: AGBE (126771838).

## Reaction sequence 78 (genes listed for only part of it)
1) C22970 <=> C22971. Reaction R13398.
2) C22971 <=> C22963. C22971 + H2O <=> C22963 + Ethanolamine phosphate (R13399, EC 3.1.-.-). Catalysed by ethanolamine phosphate phosphodiesterase: PGAP5 (126772138).
3) C22963 <=> C22964. C22963 + H2O <=> C22964 + Unsaturated fatty acid (R13394, EC 3.1.1.-). Catalysed by post-GPI attachment to proteins factor 3: PGAP3 (126770052).
4) C22964 <=> C22965. C22964 + Stearoyl-CoA <=> C22965 + CoA (R13396, EC 2.3.1.-). Catalysed by post-GPI attachment to proteins factor 2: 126771167, 126781727.

## Reaction sequence 79 (genes listed for only part of it)
1) (Gal)2 (GlcA)1 (Xyl)1 (Ser)1 <=> (Gal)2 (GalNAc)1 (GlcA)1 (Xyl)1 (Ser)1. Reaction R05929.
2) (Gal)2 (GalNAc)1 (GlcA)1 (Xyl)1 (Ser)1 <=> (Gal)2 (GalNAc)1 (GlcA)2 (Xyl)1 (Ser)1. UDP-D-glucuronate + G00158 <=> UDP + G00159 (R05931, EC 2.4.1.226). Catalysed by chondroitin sulfate synthase: Chsy (126773337).
3) (Gal)2 (GalNAc)1 (GlcA)2 (Xyl)1 (Ser)1 <=> (Gal)2 (GalNAc)2 (GlcA)2 (Xyl)1 (Ser)1. UDP-N-acetyl-D-galactosamine + G00159 <=> UDP + G00160 (R05932, EC 2.4.1.175). Catalysed by chondroitin sulfate synthase: Chsy.

## Reaction sequence 80 (genes listed for only part of it)
1) L-Tryptophan <=> 5-Hydroxy-L-tryptophan. Tetrahydrobiopterin + L-Tryptophan + Oxygen <=> 5-Hydroxy-L-tryptophan + Dihydrobiopterin + H2O (R01814, EC 1.14.16.4). Catalysed by tryptophan 5-monooxygenase: Trhn (126780494).
2) 5-Hydroxy-L-tryptophan <=> Serotonin. 5-Hydroxy-L-tryptophan <=> Serotonin + CO2 (R02701, EC 4.1.1.28). Catalysed by aromatic-L-amino-acid/L-tryptophan decarboxylase: 126781070.
3) Serotonin <=> N-Acetylserotonin. Reaction R02911.
4) N-Acetylserotonin <=> Melatonin. Reaction R03130.

## Reaction sequence 81 (genes listed for only part of it)
1) Phosphatidate <=> CDP-diacylglycerol. CTP + Phosphatidate <=> Diphosphate + CDP-diacylglycerol (R01799, EC 2.7.7.41). Catalysed by phosphatidate cytidylyltransferase: Cds (126768664).
2) CDP-diacylglycerol <=> Phosphatidylserine. Reaction R01800.
3) Phosphatidylserine <=> Phosphatidylethanolamine. Phosphatidylserine <=> Phosphatidylethanolamine + CO2 (R02055, EC 4.1.1.65). Catalysed by phosphatidylserine decarboxylase: Pisd (126780035).

## Further reactions
(25R)-3alpha,7alpha,12alpha-Trihydroxy-5beta-cholestan-26-oyl-CoA <=> (25S)-3alpha,7alpha,12alpha-Trihydroxy-5beta-cholestan-26-oyl-CoA (R08734, EC 5.1.99.4). Catalysed by alpha-methylacyl-CoA racemase: Amacr (126781277).
(25R)-3alpha,7alpha-Dihydroxy-5beta-cholestanoyl-CoA <=> (25S)-3alpha,7alpha-Dihydroxy-5beta-cholestanoyl-CoA (R08739, EC 5.1.99.4). Catalysed by alpha-methylacyl-CoA racemase: Amacr.
Delta7-Avenasterol <=> 5-Dehydroavenasterol. Delta7-Avenasterol + 2 Ferrocytochrome b5 + Oxygen + 2 H+ <=> 5-Dehydroavenasterol + 2 Ferricytochrome b5 + 2 H2O (R07486, EC 1.14.19.20). Catalysed by Delta7-sterol 5-desaturase: 126769239.
Isofucosterol <=> beta-Sitosterol. Isofucosterol + NADPH + H+ <=> beta-Sitosterol + NADP+ (R07488, EC 1.3.1.-). Catalysed by Delta24-sterol reductase: 126774980, 126777881.
Episterol <=> 5-Dehydroepisterol. Episterol + 2 Ferrocytochrome b5 + Oxygen + 2 H+ <=> 5-Dehydroepisterol + 2 Ferricytochrome b5 + 2 H2O (R07491, EC 1.14.19.20). Catalysed by Delta7-sterol 5-desaturase: 126769239.
24-Methylenecholesterol <=> Campesterol. 24-Methylenecholesterol + NADPH + H+ <=> Campesterol + NADP+ (R07493, EC 1.3.1.-). Catalysed by Delta24-sterol reductase: 126774980, 126777881.
4,4-Dimethyl-5alpha-cholesta-8,14,24-trien-3beta-ol <=> 14-Demethyllanosterol. 14-Demethyllanosterol + NADP+ <=> 4,4-Dimethyl-5alpha-cholesta-8,14,24-trien-3beta-ol + NADPH + H+ (R05639, EC 1.3.1.70). Catalysed by Delta14-sterol reductase (lamin-B receptor): LBR (126772330).
Zymosterol <=> 5alpha-Cholest-8-en-3beta-ol. Zymosterol + NADPH + H+ <=> 5alpha-Cholest-8-en-3beta-ol + NADP+ (R07498, EC 1.3.1.72). Catalysed by Delta24-sterol reductase: 126774980, 126777881.
Lathosterol <=> 7-Dehydrocholesterol. Lathosterol + 2 Ferrocytochrome b5 + Oxygen + 2 H+ <=> 7-Dehydrocholesterol + 2 Ferricytochrome b5 + 2 H2O (R07215, EC 1.14.19.20). Catalysed by Delta7-sterol 5-desaturase: 126769239.
OPC8-CoA <=> trans-2-Enoyl-OPC8-CoA. OPC8-CoA + FAD <=> trans-2-Enoyl-OPC8-CoA + FADH2 (R07888, EC 1.3.3.6). Catalysed by acyl-CoA oxidase: 126768859, 126768862, 126768868, 126768876, 126768880, Acox3, 126770180.
OPC6-CoA <=> trans-2-Enoyl-OPC6-CoA. OPC6-CoA + FAD <=> trans-2-Enoyl-OPC6-CoA + FADH2 (R07892, EC 1.3.3.6). Catalysed by acyl-CoA oxidase: 126768859, 126768862, 126768868, 126768876, 126768880, Acox3, 126770180.
OPC4-CoA <=> trans-2-Enoyl-OPC4-CoA. OPC4-CoA + FAD <=> trans-2-Enoyl-OPC4-CoA + FADH2 (R07896, EC 1.3.3.6). Catalysed by acyl-CoA oxidase: 126768859, 126768862, 126768868, 126768876, 126768880, Acox3, 126770180.
4-Coumarate <=> p-Coumaroyl-CoA. ATP + 4-Coumarate + CoA <=> AMP + Diphosphate + p-Coumaroyl-CoA (R01616, EC 6.2.1.12). Catalysed by 4-coumarate--CoA ligase: 126775851.
Pyruvate <=> Oxaloacetate. ATP + Pyruvate + HCO3- <=> ADP + Orthophosphate + Oxaloacetate (R00344, EC 6.4.1.1). Catalysed by pyruvate carboxylase: PCB (126769436).
Citrate <=> Acetyl-CoA. ATP + Citrate + CoA <=> ADP + Orthophosphate + Acetyl-CoA + Oxaloacetate (R00352, EC 2.3.3.8). Catalysed by ATP citrate (pro-S)-lyase: ATPCL (126779448).
2-Oxoglutarate <=> L-Glutamate. L-Glutamate + NADP+ + H2O <=> 2-Oxoglutarate + Ammonia + NADPH + H+ (R00248, EC 1.4.1.3). Catalysed by glutamate dehydrogenase (NAD(P)+): Gdh (126772627).
D-Erythrose 4-phosphate + Glycerone phosphate <=> Sedoheptulose 1,7-bisphosphate. Sedoheptulose 1,7-bisphosphate <=> Glycerone phosphate + D-Erythrose 4-phosphate (R01829, EC 4.1.2.13). Catalysed by fructose-bisphosphate aldolase, class I: Ald1, 126775455.
3-Methyl-2-oxobutanoic acid <=> L-Valine. L-Valine + 2-Oxoglutarate <=> 3-Methyl-2-oxobutanoic acid + L-Glutamate (R01214, EC 2.6.1.42). Catalysed by branched-chain amino acid aminotransferase: Bcat.
(S)-3-Methyl-2-oxopentanoic acid <=> L-Isoleucine. L-Isoleucine + 2-Oxoglutarate <=> (S)-3-Methyl-2-oxopentanoic acid + L-Glutamate (R02199, EC 2.6.1.42). Catalysed by branched-chain amino acid aminotransferase: Bcat.
Dolichyl phosphate D-mannose + [Protein]-L-serine <=> (Man)1 (Ser/Thr)1. Dolichyl phosphate D-mannose + [Protein]-L-serine <=> Dolichyl phosphate + G13027 (R07620, EC 2.4.1.109). Catalysed by dolichyl-phosphate-mannose-protein mannosyltransferase: twisted (126776095), rt (126781414).
(GalNAc)1 (GlcNAc)1 (Man)1 (Rib-ol)1 (P)2 (Ser/Thr)1 <=> (GalNAc)1 (GlcNAc)1 (Man)1 (Rib-ol)2 (P)3 (Ser/Thr)1. G13093 + CDP-ribitol <=> G13094 + CMP (R12295, EC 2.7.8.-). Catalysed by fukutin-related protein: 126775096.
(GalNAc)1 (GlcNAc)1 (Man)1 (Rib-ol)2 (Xyl)1 (P)3 (Ser/Thr)1 <=> (GalNAc)1 (GlcA)1 (GlcNAc)1 (Man)1 (Rib-ol)2 (Xyl)1 (P)3 (Ser/Thr)1. G13095 + UDP-D-glucuronate <=> G13096 + UDP (R12296, EC 2.4.1.-). Catalysed by beta-1,4-glucuronyltransferase 1: 126781609.
(GalNAc)1 (GlcA)1 (GlcNAc)1 (Man)1 (Rib-ol)2 (Xyl)1 (P)3 (Ser/Thr)1 <=> (GalNAc)1 (GlcA)1 (GlcNAc)1 (Man)1 (Rib-ol)2 (Xyl)2 (P)3 (Ser/Thr)1. G13096 + UDP-D-xylose <=> G13097 + UDP (R12297, EC 2.4.2.-). Catalysed by glycosyltransferase-like protein LARGE: 126776782.
(GalNAc)1 (GlcA)1 (GlcNAc)1 (Man)1 (Rib-ol)2 (Xyl)2 (P)3 (Ser/Thr)1 <=> (GalNAc)1 (GlcA)2 (GlcNAc)1 (Man)1 (Rib-ol)2 (Xyl)2 (P)3 (Ser/Thr)1. G13097 + UDP-D-glucuronate <=> G13098 + UDP (R12298, EC 2.4.1.-). Catalysed by glycosyltransferase-like protein LARGE: 126776782.
D-Glycerate <=> 2-Phospho-D-glycerate. D-Glycerate + ATP <=> 2-Phospho-D-glycerate + ADP (R08572, EC 2.7.1.165). Catalysed by glycerate 2-kinase: 126778179.
L-Glutamate <=> L-Glutamyl-tRNA(Glu). tRNA(Glu) + L-Glutamate + ATP <=> L-Glutamyl-tRNA(Glu) + Diphosphate + AMP (R05578, EC 6.1.1.17). Catalysed by glutamyl-tRNA synthetase: GluRS-m (126775072); bifunctional glutamyl/prolyl-tRNA synthetase: GluProRS (126775929).
Malonyl-[acp] methyl ester <=> 3-Ketoglutaryl-[acp] methyl ester. Malonyl-[acp] methyl ester + Malonyl-[acyl-carrier protein] <=> 3-Ketoglutaryl-[acp] methyl ester + CO2 + Acyl-carrier protein (R10115, EC 2.3.1.179). Catalysed by 3-oxoacyl-[acyl-carrier-protein] synthase II: 126770146.
Glutaryl-[acp] methyl ester <=> 3-Ketopimeloyl-[acp] methyl ester. Glutaryl-[acp] methyl ester + Malonyl-[acyl-carrier protein] <=> 3-Ketopimeloyl-[acp] methyl ester + CO2 + Acyl-carrier protein (R10119, EC 2.3.1.179). Catalysed by 3-oxoacyl-[acyl-carrier-protein] synthase II: 126770146.
Uridine <=> alpha-D-Ribose 1-phosphate. Uridine + Orthophosphate <=> Uracil + alpha-D-Ribose 1-phosphate (R01876, EC 2.4.2.3). Catalysed by uridine phosphorylase: 126771318, 126777682.
Riboflavin <=> FMN. ATP + Riboflavin <=> ADP + FMN (R00549, EC 2.7.1.26). Catalysed by riboflavin kinase: Rfk (126776285).
FMN <=> FAD. ATP + FMN <=> Diphosphate + FAD (R00161, EC 2.7.7.2). Catalysed by FAD synthetase: 126768562.
5-Methoxy-2-methyl-3-(all-trans-polyprenyl)benzene-1,4-diol <=> 3-Demethylubiquinol. 5-Methoxy-2-methyl-3-(all-trans-polyprenyl)benzene-1,4-diol + Reduced acceptor + Oxygen <=> 3-Demethylubiquinol + Acceptor + H2O (R12067, EC 1.14.99.60). Catalysed by 3-demethoxyubiquinol 3-hydroxylase: Coq7.
L-Cystathionine <=> L-Homocysteine. L-Cystathionine + H2O <=> L-Homocysteine + Ammonia + Pyruvate (R01286, EC 4.4.1.13). Catalysed by kynurenine---oxoglutarate transaminase / cysteine-S-conjugate beta-lyase / glutamine---phenylpyruvate transaminase: Kyat (126777341).
(GlcNAc)3 (Man)5 (Asn)1 <=> (GlcNAc)3 (Man)3 (Asn)1. G00013 + 2 H2O <=> G00014 + 2 alpha-D-Mannose (R05984, EC 3.2.1.114). Catalysed by alpha-mannosidase II: alpha-Man-IIa (126775935).
(GlcNAc)3 (Man)3 (Asn)1 <=> (GlcNAc)4 (Man)3 (Asn)1. UDP-N-acetyl-D-glucosamine + G00014 <=> UDP + G00015 (R05985, EC 2.4.1.143). Catalysed by alpha-1,6-mannosyl-glycoprotein beta-1,2-N-acetylglucosaminyltransferase: Mgat2 (126779977).
(GlcNAc)4 (Man)3 (Asn)1 <=> (GlcNAc)5 (Man)3 (Asn)1. UDP-N-acetyl-D-glucosamine + G00015 <=> UDP + G00020 (R05987, EC 2.4.1.145). Catalysed by alpha-1,3-mannosylglycoprotein beta-1,4-N-acetylglucosaminyltransferase A/B: Mgat4a (126780723).
(GlcNAc)4 (Man)3 (Asn)1 <=> Core fucose. GDP-L-fucose + G00015 <=> GDP + Core fucose (R05988, EC 2.4.1.68). Catalysed by glycoprotein 6-alpha-L-fucosyltransferase: FucT6 (126769468).
5-Carboxy-2-pentenoyl-CoA <=> (3S)-3-Hydroxyadipyl-CoA. 5-Carboxy-2-pentenoyl-CoA + H2O <=> (3S)-3-Hydroxyadipyl-CoA (R06942, EC 4.2.1.17). Catalysed by enoyl-CoA hydratase: Echs1; enoyl-CoA hydratase / long-chain 3-hydroxyacyl-CoA dehydrogenase: Mtpalpha.
(3S)-3-Hydroxyadipyl-CoA <=> 3-Oxoadipyl-CoA. (3S)-3-Hydroxyadipyl-CoA + NAD+ <=> 3-Oxoadipyl-CoA + NADH + H+ (R06941, EC 1.1.1.35). Catalysed by 3-hydroxyacyl-CoA dehydrogenase: 3HCD.
D-Fructose 6-phosphate <=> D-Mannose 6-phosphate. D-Mannose 6-phosphate <=> D-Fructose 6-phosphate (R00772, EC 5.3.1.8). Catalysed by mannose-6-phosphate isomerase: Mpi (126772698).
Oxaloacetate <=> L-Aspartate. L-Aspartate + 2-Oxoglutarate <=> Oxaloacetate + L-Glutamate (R00355, EC 2.6.1.1). Catalysed by aspartate aminotransferase, cytoplasmic: Got1; aspartate aminotransferase, mitochondrial: Got2.
Pyruvate <=> L-Alanine. L-Alanine + 2-Oxoglutarate <=> Pyruvate + L-Glutamate (R00258, EC 2.6.1.2). Catalysed by alanine transaminase: 126774304, 126774308.
7,8-Dihydroneopterin 3'-triphosphate <=> 6-Carboxy-5,6,7,8-tetrahydropterin. 7,8-Dihydroneopterin 3'-triphosphate + H2O <=> 6-Carboxy-5,6,7,8-tetrahydropterin + Acetaldehyde + Triphosphate (R09959, EC 4.1.2.50). Catalysed by 6-pyruvoyltetrahydropterin/6-carboxytetrahydropterin synthase: purple.
Acetate <=> Acetyl-CoA. ATP + Acetate + CoA <=> AMP + Diphosphate + Acetyl-CoA (R00235, EC 6.2.1.1). Catalysed by acetyl-CoA synthetase: AcCoAS (126780559).
L-Gulonate <=> L-Gulono-1,4-lactone. L-Gulono-1,4-lactone + H2O <=> L-Gulonate (R02933, EC 3.1.1.17). Catalysed by gluconolactonase: 126776256.
2-Oxo-3-hydroxy-4-phosphobutanoate <=> O-Phospho-4-hydroxy-L-threonine. O-Phospho-4-hydroxy-L-threonine + 2-Oxoglutarate <=> 2-Oxo-3-hydroxy-4-phosphobutanoate + L-Glutamate (R05085, EC 2.6.1.52). Catalysed by phosphoserine aminotransferase: Psat1.
Pyridoxine phosphate <=> Pyridoxal phosphate. Pyridoxine phosphate + Oxygen <=> Hydrogen peroxide + Pyridoxal phosphate (R00278, EC 1.4.3.5). Catalysed by pyridoxamine 5'-phosphate oxidase: Pnpo (126773974).
Thiamin monophosphate <=> Thiamine. Thiamin monophosphate + H2O <=> Thiamine + Orthophosphate (R02135, EC 3.1.3.1, 3.1.3.2). Catalysed by alkaline phosphatase: 126769480, 126771713, 126772089, 126772488, 126773592, 126773596; low molecular weight phosphotyrosine protein phosphatase: 126770567, 126770609.
Thiamine <=> Thiamin diphosphate. ATP + Thiamine <=> AMP + Thiamin diphosphate (R00619, EC 2.7.6.2). Catalysed by thiamine pyrophosphokinase: 126769289.
L-Tryptophan <=> Tryptamine. L-Tryptophan <=> Tryptamine + CO2 (R00685, EC 4.1.1.105, 4.1.1.28). Catalysed by aromatic-L-amino-acid/L-tryptophan decarboxylase: 126781070.
[Protein]-L-serine + UDP-N-acetyl-D-galactosamine <=> Tn antigen. UDP-N-acetyl-D-galactosamine + [Protein]-L-serine <=> UDP + Tn antigen (R05907, EC 2.4.1.41). Catalysed by polypeptide N-acetylgalactosaminyltransferase: 126771282, Pgant7 (126771516), Pgant5 (126771927), 126771928, Pgant9 (126773790), 126773946, Pgant35A (126780289), 126781669.
Tn antigen <=> Thomsen-Friedenreich antigen. UDP-D-galactose + Tn antigen <=> UDP + Thomsen-Friedenreich antigen (R05908, EC 2.4.1.122). Catalysed by glycoprotein-N-acetylgalactosamine 3-beta-galactosyltransferase: C1GalTA (126773843).
L-Threonine <=> 2-Oxobutanoate. L-Threonine <=> 2-Oxobutanoate + Ammonia (R00996, EC 4.3.1.19). Catalysed by threonine dehydratase: 126775917, 126776073, 126776074.
L-Cystathionine <=> L-Cysteine. L-Cystathionine + H2O <=> L-Cysteine + Ammonia + 2-Oxobutanoate (R01001, EC 4.4.1.1). Catalysed by cystathionine gamma-lyase: Cth (126781868).
N-Acetyl-D-mannosamine 6-phosphate <=> N-Acetylneuraminate 9-phosphate. N-Acetylneuraminate 9-phosphate + Orthophosphate <=> N-Acetyl-D-mannosamine 6-phosphate + Phosphoenolpyruvate + H2O (R04435, EC 2.5.1.56, 2.5.1.57). Catalysed by sialic acid synthase: NANS (126781032).
N-Acetylneuraminate 9-phosphate <=> N-Acetylneuraminate. N-Acetylneuraminate 9-phosphate + H2O <=> N-Acetylneuraminate + Orthophosphate (R01805, EC 3.1.3.29). Catalysed by N-acylneuraminate-9-phosphatase: 126776018.
L-Tyrosine <=> Tyramine. L-Tyrosine <=> Tyramine + CO2 (R00736, EC 4.1.1.28). Catalysed by aromatic-L-amino-acid/L-tryptophan decarboxylase: 126781070.
Ammonia <=> L-Glutamine. ATP + L-Glutamate + Ammonia <=> ADP + Orthophosphate + L-Glutamine (R00253, EC 6.3.1.2). Catalysed by glutamine synthetase: 126768447, 126770204, 126770380, Gs2 (126780243).
(2R)-3-Sulfolactate <=> 3-Sulfopyruvate. (2R)-3-Sulfolactate + NAD+ <=> 3-Sulfopyruvate + NADH + H+ (R07136, EC 1.1.1.37). Catalysed by malate dehydrogenase: Mdh1; malate dehydrogenase: 126773822, Mdh2.
N-Acetylornithine <=> L-Ornithine. N-Acetylornithine + H2O <=> Acetate + L-Ornithine (R00669, EC 3.5.1.14). Catalysed by aminoacylase: 126771134, 126772371.
L-Aspartate <=> beta-Alanine. L-Aspartate <=> beta-Alanine + CO2 (R00489, EC 4.1.1.11, 4.1.1.15). Catalysed by glutamate decarboxylase: 126776575, Gad1; sulfinoalanine decarboxylase / aspartate 1-decarboxylase: black (126774400).
(GalNAc)2 (GlcA)1 (LIdoA)1 (S)3 <=> (GalNAc)2 (GlcA)1 (LIdoA)1 (S)2. G13041 + H2O <=> G13042 + Sulfate (R07821, EC 3.1.6.13). Catalysed by iduronate 2-sulfatase: Ids.
(GalNAc)2 (GlcA)1 (S)2 <=> (GalNAc)2 (GlcA)1 (S)1. G12336 + H2O <=> G13043 + Sulfate (R07823, EC 3.1.6.12). Catalysed by arylsulfatase B: 126768914, 126781680.
Acetoacetate <=> (R)-3-Hydroxybutanoate. (R)-3-Hydroxybutanoate + NAD+ <=> Acetoacetate + NADH + H+ (R01361, EC 1.1.1.30). Catalysed by 3-hydroxybutyrate dehydrogenase: sro (126770902), 126772214.
L-Serine <=> Pyruvate. L-Serine <=> Pyruvate + Ammonia (R00220, EC 4.3.1.19). Catalysed by threonine dehydratase: 126775917, 126776073, 126776074.
Spermine <=> 3-Aminopropanal. Spermine + Oxygen + H2O <=> Spermidine + 3-Aminopropanal + Hydrogen peroxide (R09076, EC 1.5.3.16). Catalysed by spermine oxidase: 126772196.
3-Aminopropanal <=> beta-Alanine. 3-Aminopropanal + NAD+ + H2O <=> beta-Alanine + NADH + H+ (R00904, EC 1.2.1.3, 1.2.1.5). Catalysed by aldehyde dehydrogenase (NAD+): 126771298, 126771299, 126771300, Aldh; aldehyde dehydrogenase (NAD(P)+): Aldh-III (126774799); aldehyde dehydrogenase family 7 member A1: Aldh7A1.
N-Acetyl-alpha-D-galactosamine 1-phosphate <=> UDP-N-acetyl-D-galactosamine. UTP + N-Acetyl-alpha-D-galactosamine 1-phosphate <=> Diphosphate + UDP-N-acetyl-D-galactosamine (R10183, EC 2.7.7.83). Catalysed by UDP-N-acetylglucosamine/UDP-N-acetylgalactosamine diphosphorylase: mmy.
Androstenedione <=> Testosterone. Testosterone + NAD+ <=> Androstenedione + NADH + H+ (R01836, EC 1.1.1.239). Catalysed by 17beta-estradiol 17-dehydrogenase / 3alpha(17beta)-hydroxysteroid dehydrogenase (NAD+) / 3-oxoacyl-[acyl-carrier protein] reductase alpha subunit: 126777642.
N4-Acetylaminobutanal <=> 4-Acetamidobutanoate. N4-Acetylaminobutanal + NAD+ + H2O <=> 4-Acetamidobutanoate + NADH + H+ (R05050, EC 1.2.1.3). Catalysed by aldehyde dehydrogenase (NAD+): 126771298, 126771299, 126771300, Aldh; aldehyde dehydrogenase family 7 member A1: Aldh7A1.
(S)-Malate <=> Pyruvate + CO2. (S)-Malate + NADP+ <=> Pyruvate + CO2 + NADPH + H+ (R00216, EC 1.1.1.40). Catalysed by malate dehydrogenase (oxaloacetate-decarboxylating)(NADP+): 126772678, Men-b (126772804), 126772847.
Sulfate <=> Adenylyl sulfate. ATP + Sulfate <=> Diphosphate + Adenylyl sulfate (R00529, EC 2.7.7.4). Catalysed by 3'-phosphoadenosine 5'-phosphosulfate synthase: Papss (126768640).
Adenylyl sulfate <=> 3'-Phosphoadenylyl sulfate. ATP + Adenylyl sulfate <=> ADP + 3'-Phosphoadenylyl sulfate (R00509, EC 2.7.1.25). Catalysed by 3'-phosphoadenosine 5'-phosphosulfate synthase: Papss.
2,5-Dioxopentanoate <=> 2-Oxoglutarate. 2,5-Dioxopentanoate + NADP+ + H2O <=> 2-Oxoglutarate + NADPH + H+ (R00264, EC 1.2.1.3). Catalysed by aldehyde dehydrogenase (NAD+): 126771298, 126771299, 126771300, Aldh.
Phenylpyruvate <=> L-Phenylalanine. L-Phenylalanine + 2-Oxoglutarate <=> Phenylpyruvate + L-Glutamate (R00694, EC 2.6.1.1, 2.6.1.5). Catalysed by tyrosine aminotransferase: Tat; aspartate aminotransferase, cytoplasmic: Got1; aspartate aminotransferase, mitochondrial: Got2.
L-Glutamate 5-semialdehyde <=> L-Glutamate. L-Glutamate 5-semialdehyde + NADP+ + H2O <=> L-Glutamate + NADPH + H+ (R13148, EC 1.2.1.88). Catalysed by 1-pyrroline-5-carboxylate dehydrogenase: P5CDh1 (126778091).
Sarcosine <=> Glycine. Sarcosine + Tetrahydrofolate + Electron-transferring flavoprotein <=> Glycine + 5,10-Methylenetetrahydrofolate + Reduced electron-transferring flavoprotein (R00611, EC 1.5.8.3). Catalysed by sarcosine dehydrogenase: Sardh (126779451).
D-Mannose 6-phosphate <=> 3-Deoxy-D-glycero-D-galacto-non-2-ulopyranosonate 9-phosphate. Phosphoenolpyruvate + D-Mannose 6-phosphate + H2O <=> 3-Deoxy-D-glycero-D-galacto-non-2-ulopyranosonate 9-phosphate + Orthophosphate (R11439, EC 2.5.1.132). Catalysed by sialic acid synthase: NANS.
UDP-glucuronate <=> UDP-D-xylose. UDP-glucuronate <=> UDP-D-xylose + CO2 (R01384, EC 4.1.1.35). Catalysed by UDP-glucuronate decarboxylase: Uxs (126778730).
myo-Inositol <=> D-Glucuronate. myo-Inositol + Oxygen <=> D-Glucuronate + H2O (R01184, EC 1.13.99.1). Catalysed by inositol oxygenase: 126775468, 126775469.
O-Acetyl-L-serine + Hydrogen sulfide <=> L-Cysteine. O-Acetyl-L-serine + Hydrogen sulfide <=> L-Cysteine + Acetate (R00897, EC 2.5.1.47). Catalysed by cysteine synthase: 126774416.
N-Acylsphingosine <=> Glucosylceramide. UDP-glucose + N-Acylsphingosine <=> UDP + Glucosylceramide (R01497, EC 2.4.1.80). Catalysed by ceramide glucosyltransferase: GlcT (126777371).
Betaine aldehyde <=> Betaine. Betaine aldehyde + NAD+ + H2O <=> Betaine + NADH + 2 H+ (R02565, EC 1.2.1.8). Catalysed by aldehyde dehydrogenase family 7 member A1: Aldh7A1.
Betaine aldehyde <=> Betaine. Betaine aldehyde + NADP+ + H2O <=> Betaine + NADPH + 2 H+ (R02566, EC 1.2.1.8). Catalysed by aldehyde dehydrogenase family 7 member A1: Aldh7A1.
Hexadecanoic acid <=> Palmitoyl-CoA. ATP + Hexadecanoic acid + CoA <=> AMP + Palmitoyl-CoA + Diphosphate (R01280, EC 6.2.1.3). Catalysed by long-chain-fatty-acid---CoA ligase: 126771830, Acsl (126781207); long-chain-fatty-acid---CoA ligase: bgm (126770172).
Ubiquinone + NADH + H+ => Ubiquinol + NAD+. Ubiquinone + NADH + H+ + 4 H+ <=> Ubiquinol + NAD+ + 4 H+ (R11945, EC 7.1.1.2). Catalysed by NADH dehydrogenase (ubiquinone) Fe-S protein 1: 126769393, ND-75 (126771920); NADH dehydrogenase (ubiquinone) Fe-S protein 2: 126778869, 126778870, 126780621; NADH dehydrogenase (ubiquinone) Fe-S protein 3: ND-30 (126774782), 126781648; NADH dehydrogenase (ubiquinone) Fe-S protein 7: 126773740, 126776052; NADH dehydrogenase (ubiquinone) Fe-S protein 8: Ndufs8 (126770649), 126780669; NADH dehydrogenase (ubiquinone) flavoprotein 1: ND-51 (126781304); NADH dehydrogenase (ubiquinone) flavoprotein 2: ND-24 (126774339), 126781661.
Ubiquinone + Succinate <=> Ubiquinol + Fumarate (R13223, EC 1.3.5.1). Catalysed by succinate dehydrogenase (ubiquinone) flavoprotein subunit: SdhA, 126780596; succinate dehydrogenase (ubiquinone) iron-sulfur subunit: 126778256, 126780299.
D-Ribose 5-phosphate <=> 5-Phospho-alpha-D-ribose 1-diphosphate. ATP + D-Ribose 5-phosphate <=> AMP + 5-Phospho-alpha-D-ribose 1-diphosphate (R01049, EC 2.7.6.1). Catalysed by ribose-phosphate pyrophosphokinase: 126773275, Prps (126773277).
(Glc)3 (GlcNAc)2 (Man)9 (PP-Dol)1 + Protein asparagine <=> Dolichyl diphosphate + (Glc)3 (GlcNAc)2 (Man)9 (Asn)1. Protein asparagine + G00008 <=> Dolichyl diphosphate + G00009 (R05976, EC 2.4.99.18). Catalysed by dolichyl-diphosphooligosaccharide---protein glycosyltransferase subunit 4: 126775182; dolichyl-diphosphooligosaccharide---protein glycosyltransferase: Stt3B (126775767), Stt3A (126776505); dolichyl-diphosphooligosaccharide---protein glycosyltransferase subunit 1 (ribophorin I): 126769113; dolichyl-diphosphooligosaccharide---protein glycosyltransferase subunit 2 (ribophorin II): OstDelta (126769851); dolichyl-diphosphooligosaccharide---protein glycosyltransferase subunit DAD1/OST2: Dad1 (126774786); dolichyl-diphosphooligosaccharide---protein glycosyltransferase subunit DDOST/WBP1: Ost48 (126770027).
ADP + Orthophosphate <=> ATP + H2O. ATP + H2O <=> ADP + Orthophosphate (R00086, EC 3.6.1.15). Catalysed by nucleoside-triphosphatase: 126770456.
Malonyl-[acyl-carrier protein] + Hexadecanoyl-[acp] <=> 3-Oxostearoyl-[acp]. Hexadecanoyl-[acp] + Malonyl-[acyl-carrier protein] <=> 3-Oxostearoyl-[acp] + Acyl-carrier protein + CO2 (R07762, EC 2.3.1.179, 2.3.1.199). Catalysed by 3-oxoacyl-[acyl-carrier-protein] synthase II: 126770146; elongation of very long chain fatty acids protein 6: Baldspot (126768695).
Tetradecanoyl-[acp] <=> Tetradecanoic acid. Tetradecanoyl-[acp] + H2O <=> Acyl-carrier protein + Tetradecanoic acid (R08159, EC 3.1.2.14). Catalysed by fatty acid synthase, animal type: FASN1, 126775270, FASN3, 126775406, 126775407, 126775408, 126775409, 126775410, 126775411, 126775626, 126775685, 126775686, 126775687, 126775689.
Hexadecanoyl-[acp] <=> Hexadecanoic acid. Hexadecanoyl-[acp] + H2O <=> Acyl-carrier protein + Hexadecanoic acid (R01706, EC 2.3.1.85). Catalysed by fatty acid synthase, animal type: FASN1, 126775270, FASN3, 126775406, 126775407, 126775408, 126775409, 126775410, 126775411, 126775626, 126775685, 126775686, 126775687, 126775689.
Hexadecanoic acid <=> Palmitoyl-CoA. Palmitoyl-CoA + H2O <=> CoA + Hexadecanoic acid (R01274, EC 3.1.2.22). Catalysed by palmitoyl-protein thioesterase: Ppt1 (126774229), Ppt2 (126781326).
Palmitoyl-CoA + Retinol <=> CoA + Retinyl palmitate (R02367, EC 2.3.1.76). Catalysed by diacylglycerol O-acyltransferase 1: mdy.
Retinol <=> Retinal. Retinol + NAD+ <=> Retinal + NADH + H+ (R02124, EC 1.1.1.1, 1.1.1.105). Catalysed by S-(hydroxymethyl)glutathione dehydrogenase / alcohol dehydrogenase: Fdh (126774324); all-trans-retinol dehydrogenase (NAD+): 126770350, 126771952, 126771956.
Retinal <=> Retinoate. Retinal + NAD+ + H2O <=> Retinoate + NADH + H+ (R02123, EC 1.2.1.36). Catalysed by retinal dehydrogenase: 126769274.
Links Retinol and Retinyl ester. Acyl-CoA + Retinol <=> CoA + Retinyl ester (R02366, EC 2.3.1.76). Catalysed by diacylglycerol O-acyltransferase 1: mdy.
11-cis-Retinol <=> 11-cis-Retinyl palmitate. Palmitoyl-CoA + 11-cis-Retinol <=> CoA + 11-cis-Retinyl palmitate (R08381, EC 2.3.1.76). Catalysed by diacylglycerol O-acyltransferase 1: mdy.
Retinol <=> Retinal. Retinol + NADP+ <=> Retinal + NADPH + H+ (R08379, EC 1.1.1.300). Catalysed by dehydrogenase/reductase SDR family member 4: Dhrs4 (126774365); retinol dehydrogenase 11: 126769219, 126773412; retinol dehydrogenase 12: 126775864, 126777376, 126777525.
Malonyl-CoA <=> Very-long-chain 3-oxoacyl-CoA. Very-long-chain acyl-CoA + Malonyl-CoA <=> Very-long-chain 3-oxoacyl-CoA + CO2 + CoA (R10825, EC 2.3.1.199). Catalysed by elongation of very long chain fatty acids protein 6: Baldspot; elongation of very long chain fatty acids protein 4: 126768156; elongation of very long chain fatty acids protein 7: 126768534, 126768536, sit (126768542), 126768550, 126768762, Elovl7 (126768831).
Acetoacetyl-CoA <=> Acetoacetate. Succinyl-CoA + Acetoacetate <=> Succinate + Acetoacetyl-CoA (R00410, EC 2.8.3.5). Catalysed by 3-oxoacid CoA-transferase: SCOT (126768817).
Cholesterol <=> 7-Dehydrocholesterol. Cholesterol + Oxygen + NADH + H+ <=> 7-Dehydrocholesterol + NAD+ + 2 H2O (R11007, EC 1.14.19.21). Catalysed by cholesterol 7-desaturase: nvd (126779861).
Cholesterol <=> 7-Dehydrocholesterol. Cholesterol + Oxygen + NADPH + H+ <=> 7-Dehydrocholesterol + NADP+ + 2 H2O (R11008, EC 1.14.19.21). Catalysed by cholesterol 7-desaturase: nvd.
Episterol <=> 5,7,24(28)-Ergostatrienol. Episterol + 2 Ferrocytochrome b5 + Oxygen + 2 H+ <=> 5,7,24(28)-Ergostatrienol + 2 Ferricytochrome b5 + 2 H2O (R07505). Catalysed by Delta7-sterol 5-desaturase: 126769239.
24-Methylenecholesterol <=> 24-epi-Campesterol. 24-Methylenecholesterol + NADPH + H+ <=> 24-epi-Campesterol + NADP+ (R11096, EC 1.3.1.-). Catalysed by Delta24-sterol reductase: 126774980, 126777881.
Carnosine <=> beta-Alanyl-N(pi)-methyl-L-histidine. S-Adenosyl-L-methionine + Carnosine <=> S-Adenosyl-L-homocysteine + beta-Alanyl-N(pi)-methyl-L-histidine (R02144, EC 2.1.1.22). Catalysed by carnosine N-methyltransferase: 126779103.
beta-Alanine <=> Carnosine. Carnosine + H2O <=> beta-Alanine + L-Histidine (R01166, EC 3.4.13.18). Catalysed by cytosolic nonspecific dipeptidase: Cndp2 (126779909).
3-Oxopropanoate <=> beta-Alanine. beta-Alanine + 2-Oxoglutarate <=> 3-Oxopropanoate + L-Glutamate (R00908, EC 2.6.1.19). Catalysed by 4-aminobutyrate aminotransferase / (S)-3-amino-2-methylpropionate transaminase: Gabat.

This pathway is Metabolic pathways - Nymphalis io (European peacock).
KEGG pathway niq01100
